Glyoxylate Metabolism in Burkholderia gladioli
Subsystem of Burkholderia.gladioli_7_model (LanCong07/maize), a genome-scale metabolic model of Burkholderia gladioli. It holds 3 reactions and 1 gene.
The model file names no subsystems; reactions are grouped by the subsystem or pathway that their identifiers have in BiGG, VMH, KEGG or MetaCyc, so a group may be only a fragment of its pathway.

1. Glyoxalate carboligase, EC 4.1.1.47
   2 Glyoxylate + H+ -> 2-Hydroxy-3-oxopropanoate + CO2  (cytosol)
   Genes: bin2_fa_67

2. Glycerate kinase, EC 2.7.1.31
   ATP + (R)-Glycerate -> 3-Phospho-D-glycerate + ADP + H+  (cytosol)

3. OXACOAL, EC 6.2.1.8
   ATP + Coenzyme A + Oxalate <-> AMP + Oxalyl-CoA + Diphosphate  (cytosol)